One subsystem of EMBL GEMs Bacillus sinesaloumensis Marseille P3516, a genome-scale metabolic model of Bacillus sinesaloumensis Marseille P3516: 18 reactions and 12 genes.
The model file names no subsystems; reactions are grouped by the subsystem or pathway that their identifiers have in BiGG, VMH, KEGG or MetaCyc, so a group may be only a fragment of its pathway.

1. 1 2 dihydroxy 3 keto 5 methylthiopentene dioxygenase  2 keto 4 methylthiobutyrate
   O2 + 1 2 dihydroxy 3 keto 5 methylthiopentene -> Formate + 2-keto-4-methylthiobutyrate  (cytosol)
   Genes: WP_077617389.1

2. Homoserine O trans acetylase, EC 2.3.1.31
   Acetyl-CoA + L-Homoserine <-> CoA + O Acetyl L homoserine  (cytosol)
   Genes: WP_077619262.1

3. O acetylhomoserine  thiol  lyase, EC 2.5.1.49
   Hydrogen sulfide + O Acetyl L homoserine -> Acetate + H+ + L-Homocysteine  (cytosol)
   Genes: WP_077619262.1 or WP_077620029.1 or WP_077620471.1

4. METS, EC 2.1.1.13
   5-Methyltetrahydrofolate + L-Homocysteine -> L-Methionine + 5,6,7,8-Tetrahydrofolate  (cytosol)
   Genes: WP_077617012.1

5. Methionine adenosyltransferase, EC 2.5.1.6
   ATP + H2O + L-Methionine -> S-Adenosyl-L-methionine + Phosphate + Diphosphate  (cytosol)
   Genes: WP_077619148.1

6. Cytosine 5 methyltransferase, EC 2.1.1.37
   S-Adenosyl-L-methionine + Cytosine <-> S-Adenosyl-L-homocysteine + H+ + 5-Methylcytosine  (cytosol)
   Genes: WP_077618343.1

7. S-adenosylhomocysteine nucleosidase, EC 3.2.2.9
   S-Adenosyl-L-homocysteine + H2O -> Adenine + S-Ribosyl-L-homocysteine  (cytosol)
   Genes: WP_077618894.1

8. S-ribosylhomocysteine cleavage enzyme, EC 4.4.1.21
   S-Ribosyl-L-homocysteine -> 4,5-dihydroxy-2,3-pentanedione + L-Homocysteine  (cytosol)
   Genes: WP_077619161.1

9. 4,5-dihydroxy-2,3-pentanedione cyclization (spontaneous)
   4,5-dihydroxy-2,3-pentanedione -> (2R,4S)-2-methyl-2,4-dihydroxydihydrofuran-3-one  (cytosol)
   Genes: none (spontaneous)

10. (2R,4S)-2-methyl-2,3,3,4-tetrahydroxytetrahydrofuran synthesis (spontaneous)
   H2O + (2R,4S)-2-methyl-2,4-dihydroxydihydrofuran-3-one -> (2R,4S)-2-methyl-2,3,3,4-tetrahydroxytetrahydrofuran  (cytosol)
   Genes: none (spontaneous)

11. Methionine g lyase, EC 4.4.1.11
   H2O + L-Methionine -> 2-Oxobutanoate + Ammonium + Methanethiol  (cytosol)
   Genes: WP_077619095.1

12. Metb1, EC 2.5.1.48
   L-Cysteine + O Acetyl L homoserine -> Acetate + L-Cystathionine + H+  (cytosol)
   Genes: WP_077620471.1

13. Cystathionine g lyase, EC 4.4.1.1
   L-Cystathionine + H2O -> 2-Oxobutanoate + L-Cysteine + Ammonium  (cytosol)
   Genes: WP_077620471.1

14. O-succinylhomoserine lyase (L-cysteine), EC 2.5.1.48
   L-Cysteine + O-Succinyl-L-homoserine -> L-Cystathionine + H+ + Succinate  (cytosol)
   Genes: WP_077620029.1 or WP_077620471.1

15. Cystathionine b-lyase, EC 4.4.1.8
   L-Cystathionine + H2O -> L-Homocysteine + Ammonium + Pyruvate  (cytosol)
   Genes: WP_077619306.1 or WP_077620471.1

16. Homoserine O-succinyltransferase, EC 2.3.1.46
   L-Homoserine + Succinyl-CoA -> CoA + O-Succinyl-L-homoserine  (cytosol)
   Genes: WP_077618520.1

17. O-succinylhomoserine lyase (H2S), EC 2.5.1.48
   Hydrogen sulfide + O-Succinyl-L-homoserine -> H+ + L-Homocysteine + Succinate  (cytosol)
   Genes: WP_077619262.1 or WP_077620471.1

18. O succinylhomoserine lyase  elimination   reversible, EC 4.2.99.9
   H2O + O-Succinyl-L-homoserine -> 2-Oxobutanoate + H+ + Ammonium + Succinate  (cytosol)
   Genes: WP_077620471.1

Subsystem: Methionine Metabolism